Glycine, serine and threonine metabolism in Dorea formicigenerans ATCC 27755
Subsystem of . (ModelSEED/MicrobiomeNotebooks), a genome-scale metabolic model of Dorea formicigenerans ATCC 27755. It holds 21 reactions and 29 genes.
The model file names no subsystems; reactions are grouped by the subsystem or pathway that their identifiers have in BiGG, VMH, KEGG or MetaCyc, so a group may be only a fragment of its pathway.

1. ATP:L-aspartate 4-phosphotransferase (rxn00337_c0), EC 2.7.2.4
   ATP + L-Aspartate <-> ADP + 4-Phospho-L-aspartate  (cytosol)
   Genes: PEIHBN_07485 or PEIHBN_09295

2. L-Aspartate-4-semialdehyde:NADP+ oxidoreductase (phosphorylating) (rxn01643_c0), EC 1.2.1.11
   NADPH + H+ + 4-Phospho-L-aspartate -> NADP + Phosphate + L-Aspartate4-semialdehyde  (cytosol)
   Genes: PEIHBN_07100

3. L-Homoserine:NAD+ oxidoreductase (rxn01301_c0), EC 1.1.1.3
   NAD + L-Homoserine <-> NADH + H+ + L-Aspartate4-semialdehyde  (cytosol)
   Genes: PEIHBN_06285 or PEIHBN_09300

4. L-Homoserine:NADP+ oxidoreductase (rxn01302_c0), EC 1.1.1.3
   NADP + L-Homoserine <-> NADPH + H+ + L-Aspartate4-semialdehyde  (cytosol)
   Genes: PEIHBN_06285 or PEIHBN_09300

5. ATP:(R)-glycerate 3-phosphotransferase (rxn01102_c0), EC 2.7.1.31
   ATP + Glycerate -> ADP + H+ + 3-Phosphoglycerate  (cytosol)
   Genes: PEIHBN_07840

6. 3-Phospho-D-glycerate:NAD+ 2-oxidoreductase (rxn01101_c0), EC 1.1.1.95
   NAD + 3-Phosphoglycerate <-> NADH + H+ + 3-Phosphonooxypyruvate  (cytosol)
   Genes: PEIHBN_08840 or PEIHBN_13660

7. 3-Phosphoserine:2-oxoglutarate aminotransferase (rxn02914_c0), EC 2.6.1.52
   2-Oxoglutarate + phosphoserine <-> L-Glutamate + 3-Phosphonooxypyruvate  (cytosol)
   Genes: PEIHBN_08845

8. ATP:L-homoserine O-phosphotransferase (rxn01300_c0), EC 2.7.1.39
   ATP + L-Homoserine -> ADP + H+ + O-Phospho-L-homoserine  (cytosol)
   Genes: PEIHBN_12200

9. O-phospho-L-homoserine phosphate-lyase (adding water;L-threonine-forming) (rxn01069_c0), EC 4.2.3.1, 4.2.99.2
   H2O + O-Phospho-L-homoserine -> Phosphate + L-Threonine  (cytosol)
   Genes: PEIHBN_10670

10. L-threonine ammonia-lyase (2-oxobutanoate-forming) (rxn00737_c0), EC 4.3.1.19
   L-Threonine -> NH3 + 2-Oxobutyrate  (cytosol)
   Genes: PEIHBN_07950

11. L-threonine acetaldehyde-lyase (glycine-forming) (rxn00541_c0), EC 4.1.2.5
   L-Threonine <-> Glycine + Acetaldehyde  (cytosol)
   Genes: PEIHBN_02385

12. 5,10-Methylenetetrahydrofolate:glycine hydroxymethyltransferase (rxn00692_c0), EC 2.1.2.1
   H2O + Glycine + 5-10-Methylenetetrahydrofolate <-> L-Serine + Tetrahydrofolate  (cytosol)
   Genes: PEIHBN_00175 or PEIHBN_06035

13. L-serine ammonia-lyase (rxn00165_c0), EC 4.2.1.13, 4.3.1.17, 4.3.1.19
   L-Serine -> NH3 + Pyruvate  (cytosol)
   Genes: PEIHBN_07950 or ((PEIHBN_00215 or PEIHBN_00250) and (PEIHBN_00210 or PEIHBN_00245))

14. L-Serine:pyruvate aminotransferase (rxn00422_c0), EC 2.6.1.51
   Pyruvate + L-Serine <-> L-Alanine + Hydroxypyruvate  (cytosol)
   Genes: PEIHBN_03995

15. L-serine hydro-lyase [adding 1-C-(indol-3-yl)glycerol 3-phosphate; L-tryptophan and glyceraldehyde-3-phosphate-forming] (rxn01964_c0), EC 4.2.1.20
   L-Serine + Indoleglycerol phosphate -> H2O + L-Tryptophan + Glyceraldehyde3-phosphate  (cytosol)
   Genes: PEIHBN_02180

16. S-aminomethyldihydrolipoylprotein:(6S)-tetrahydrofolate aminomethyltransferase (ammonia-forming) (rxn06600_c0), EC 2.1.2.10
   Tetrahydrofolate + S-Aminomethyldihydrolipoylprotein -> NH3 + 5-10-Methylenetetrahydrofolate + Dihydrolipolprotein  (cytosol)
   Genes: PEIHBN_00180 and PEIHBN_00185

17. dihydrolipoylprotein:NAD+ oxidoreductase (rxn06493_c0), EC 1.8.1.4
   NAD + Dihydrolipolprotein <-> NADH + H+ + Lipoylprotein  (cytosol)
   Genes: PEIHBN_00205

18. glycine:lipoylprotein oxidoreductase (decarboxylating and acceptor-aminomethylating) (rxn06377_c0), EC 1.4.4.2
   Glycine + H+ + Lipoylprotein -> CO2 + S-Aminomethyldihydrolipoylprotein  (cytosol)
   Genes: PEIHBN_00195 or PEIHBN_11235 or PEIHBN_00190 or PEIHBN_11240

19. L-Allothreonine acetaldehyde-lyase (rxn04142_c0), EC 4.1.2.48, 4.1.2.49, 4.1.2.5
   L-Allothreonine <-> Glycine + Acetaldehyde  (cytosol)
   Genes: PEIHBN_02385

20. O-phospho-L-serine phosphohydrolase (rxn00420_c0), EC 3.1.3.3
   H2O + phosphoserine -> Phosphate + L-Serine  (cytosol)
   Genes: PEIHBN_12200

21. choline dehydrogenase (rxn10770_c0), EC 1.1.1.1
   NAD + Choline <-> NADH + H+ + Betaine aldehyde  (cytosol)
   Genes: PEIHBN_01965